A KEGG organism pathway
Organism: Acidipropionibacterium virtanenii (Prokaryotes > Bacteria > Actinomycetota > Acidipropionibacterium) (part 2 of 6)
Derived from the reference map by orthology, which does not show that the pathway is active here.

Reaction sequence 15:
Step 4: Pantetheine 4'-phosphate <=> Dephospho-CoA. ATP + Pantetheine 4'-phosphate <=> Diphosphate + Dephospho-CoA (R03035, EC 2.7.7.3). Catalysed by pantetheine-phosphate adenylyltransferase: coaD (JS278_01333).
Step 5: Dephospho-CoA <=> CoA. ATP + Dephospho-CoA <=> ADP + CoA (R00130, EC 2.7.1.24). Catalysed by dephospho-CoA kinase: coaE (JS278_02020).

Reaction sequence 16:
Step 1: L-Glutamate <=> 4-Aminobutanoate. L-Glutamate <=> 4-Aminobutanoate + CO2 (R00261, EC 4.1.1.15). Catalysed by glutamate decarboxylase: gadB (JS278_01880).
Step 2: 4-Aminobutanoate <=> Succinate semialdehyde. 4-Aminobutanoate + 2-Oxoglutarate <=> Succinate semialdehyde + L-Glutamate (R01648, EC 2.6.1.19). Catalysed by 4-aminobutyrate aminotransferase / (S)-3-amino-2-methylpropionate transaminase / 5-aminovalerate transaminase: gabT (JS278_02142).
Step 3: Succinate semialdehyde <=> Succinate. Succinate semialdehyde + NAD+ + H2O <=> Succinate + NADH + H+ (R00713, EC 1.2.1.16). Catalysed by succinate-semialdehyde dehydrogenase / glutarate-semialdehyde dehydrogenase: gabD2 (JS278_00160), gabD1 (JS278_00203), sad (JS278_03073). Alternatively: Succinate semialdehyde + NADP+ + H2O <=> Succinate + NADPH + H+ (R00714, EC 1.2.1.16, 1.2.1.79). Catalysed by succinate-semialdehyde dehydrogenase / glutarate-semialdehyde dehydrogenase: gabD2, gabD1, sad.

Reaction sequence 17:
Step 1: IMP <=> N6-(1,2-Dicarboxyethyl)-AMP. GTP + IMP + L-Aspartate <=> GDP + Orthophosphate + N6-(1,2-Dicarboxyethyl)-AMP (R01135, EC 6.3.4.4). Catalysed by adenylosuccinate synthase: purA (JS278_00759).
Step 2: N6-(1,2-Dicarboxyethyl)-AMP <=> AMP. N6-(1,2-Dicarboxyethyl)-AMP <=> Fumarate + AMP (R01083, EC 4.3.2.2). Catalysed by adenylosuccinate lyase: purB.
Step 3: AMP <=> ADP. ATP + AMP <=> 2 ADP (R00127, EC 2.7.4.3). Catalysed by adenylate kinase: adk (JS278_00966).
Step 4: ADP <=> ATP. ATP + NDP <=> ADP + Nucleoside triphosphate (R00331, EC 2.7.4.6). Catalysed by nucleoside-diphosphate kinase: ndkA.

Reaction sequence 18:
Step 1: Tetrahydrofolate <=> 5,10-Methylenetetrahydrofolate. 5,10-Methylenetetrahydrofolate + Glycine + H2O <=> Tetrahydrofolate + L-Serine (R00945, EC 2.1.2.1). Catalysed by glycine hydroxymethyltransferase: glyA (JS278_02489).
Step 2: 5,10-Methylenetetrahydrofolate <=> 5,10-Methenyltetrahydrofolate. 5,10-Methylenetetrahydrofolate + NADP+ <=> 5,10-Methenyltetrahydrofolate + NADPH (R01220, EC 1.5.1.5). Catalysed by methylenetetrahydrofolate dehydrogenase (NADP+) / methenyltetrahydrofolate cyclohydrolase: folD (JS278_01047).
Step 3: 5,10-Methenyltetrahydrofolate <=> 10-Formyltetrahydrofolate. 5,10-Methenyltetrahydrofolate + H2O <=> 10-Formyltetrahydrofolate + H+ (R01655, EC 3.5.4.9). Catalysed by methylenetetrahydrofolate dehydrogenase (NADP+) / methenyltetrahydrofolate cyclohydrolase: folD.
Step 4: 10-Formyltetrahydrofolate <=> Tetrahydrofolate. Tetrahydrofolate + Formate + ATP <=> ADP + Orthophosphate + 10-Formyltetrahydrofolate (R00943, EC 6.3.4.3). Catalysed by formate--tetrahydrofolate ligase: fhs (JS278_00097).

Reaction sequence 19:
Step 1: alpha-D-Glucose <=> alpha-D-Glucose 6-phosphate. Reaction R01786 (glkA), as in step 1 of reaction sequence 5. Alternatively: Reaction R02189 (ppgK), as in step 1 of reaction sequence 5.
Step 2: alpha-D-Glucose 6-phosphate <=> D-Glucose 1-phosphate. D-Glucose 1-phosphate <=> alpha-D-Glucose 6-phosphate (R00959, EC 5.4.2.2). Catalysed by phosphoglucomutase: pgm (JS278_01556).
Step 3: D-Glucose 1-phosphate <=> UDP-glucose. UTP + D-Glucose 1-phosphate <=> Diphosphate + UDP-glucose (R00289, EC 2.7.7.9). Catalysed by UTP--glucose-1-phosphate uridylyltransferase: JS278_02385.

Reaction sequence 20:
Step 1: Glycine + Lipoylprotein <=> [Protein]-S8-aminomethyldihydrolipoyllysine + CO2 (R03425, EC 1.4.4.2). Catalysed by glycine cleavage system P protein (glycine dehydrogenase): gcvP (JS278_02056).
Step 2: [Protein]-S8-aminomethyldihydrolipoyllysine + Tetrahydrofolate <=> Dihydrolipoylprotein + 5,10-Methylenetetrahydrofolate + Ammonia (R04125, EC 2.1.2.10). Catalysed by glycine cleavage system T protein (aminomethyltransferase): gcvT (JS278_02054).
Step 3: Dihydrolipoylprotein <=> Lipoylprotein. Dihydrolipoylprotein + NAD+ <=> Lipoylprotein + NADH + H+ (R03815, EC 1.8.1.4). Catalysed by dihydrolipoyl dehydrogenase: lpdC.
Step 4: From the substrate of step 2: Glycine + Tetrahydrofolate <=> Ammonia + 5,10-Methylenetetrahydrofolate. Glycine + Tetrahydrofolate + NAD+ <=> 5,10-Methylenetetrahydrofolate + Ammonia + CO2 + NADH + H+ (R01221, EC 1.4.1.27). Catalysed by glycine cleavage system P protein (glycine dehydrogenase): gcvP; dihydrolipoyl dehydrogenase: lpdC; glycine cleavage system T protein (aminomethyltransferase): gcvT; glycine cleavage system H protein: gcvH_1 (JS278_01746), gcvH_2 (JS278_02055).

Reaction sequence 21:
Step 1: 3-Methyl-2-oxobutanoic acid + Acetyl-CoA <=> alpha-Isopropylmalate. alpha-Isopropylmalate + CoA <=> Acetyl-CoA + 3-Methyl-2-oxobutanoic acid + H2O (R01213, EC 2.3.3.13). Catalysed by 2-isopropylmalate synthase: cimA (JS278_01420), leuA (JS278_01896).
Step 2: alpha-Isopropylmalate => (2R,3S)-3-Isopropylmalate. alpha-Isopropylmalate <=> 2-Isopropylmaleate + H2O (R03968, EC 4.2.1.33). Catalysed by 3-isopropylmalate/(R)-2-methylmalate dehydratase large subunit: leuC (JS278_01427); 3-isopropylmalate/(R)-2-methylmalate dehydratase small subunit: leuD (JS278_01428). Then: (2R,3S)-3-Isopropylmalate <=> 2-Isopropylmaleate + H2O (R04001, EC 4.2.1.33). Catalysed by 3-isopropylmalate/(R)-2-methylmalate dehydratase large subunit: leuC; 3-isopropylmalate/(R)-2-methylmalate dehydratase small subunit: leuD.
Step 3: (2R,3S)-3-Isopropylmalate <=> 4-Methyl-2-oxopentanoate. (2R,3S)-3-Isopropylmalate + NAD+ <=> (2S)-2-Isopropyl-3-oxosuccinate + NADH + H+ (R04426, EC 1.1.1.85). Catalysed by 3-isopropylmalate dehydrogenase: leuB (JS278_01418). Then: 4-Methyl-2-oxopentanoate + CO2 <=> (2S)-2-Isopropyl-3-oxosuccinate (R01652). Non-enzymatic.

Reaction sequence 22:
Step 1: Pyruvate + Thiamin diphosphate => 2-(alpha-Hydroxyethyl)thiamine diphosphate. Pyruvate + Thiamin diphosphate <=> 2-(alpha-Hydroxyethyl)thiamine diphosphate + CO2 (R00014, EC 1.2.4.1, 2.2.1.6). Catalysed by pyruvate dehydrogenase E1 component: aceE (JS278_01832); acetolactate synthase I/II/III large subunit: ilvB1; acetolactate synthase I/III small subunit: ilvH.
Step 2: 2-(alpha-Hydroxyethyl)thiamine diphosphate + Enzyme N6-(lipoyl)lysine <=> [Dihydrolipoyllysine-residue acetyltransferase] S-acetyldihydrolipoyllysine + Thiamin diphosphate (R03270, EC 1.2.4.1). Catalysed by pyruvate dehydrogenase E1 component: aceE.
Step 3: [Dihydrolipoyllysine-residue acetyltransferase] S-acetyldihydrolipoyllysine => Acetyl-CoA + Enzyme N6-(dihydrolipoyl)lysine. Acetyl-CoA + Enzyme N6-(dihydrolipoyl)lysine <=> CoA + [Dihydrolipoyllysine-residue acetyltransferase] S-acetyldihydrolipoyllysine (R02569, EC 2.3.1.12). Catalysed by pyruvate dehydrogenase E2 component (dihydrolipoyllysine-residue acetyltransferase): aceF (JS278_02106).
Alternative to steps 1-3: Pyruvate <=> Acetyl-CoA. Pyruvate + CoA + NAD+ <=> Acetyl-CoA + CO2 + NADH + H+ (R00209, EC 1.2.1.104). Catalysed by pyruvate dehydrogenase E1 component: aceE; dihydrolipoyl dehydrogenase: lpdC; pyruvate dehydrogenase E2 component (dihydrolipoyllysine-residue acetyltransferase): aceF. Alternatively: 2 Reduced ferredoxin + Acetyl-CoA + CO2 + 2 H+ <=> 2 Oxidized ferredoxin + Pyruvate + CoA (R01196, EC 1.2.7.1, 1.2.7.11). Catalysed by 2-oxoglutarate/2-oxoacid ferredoxin oxidoreductase subunit alpha: korA; 2-oxoglutarate/2-oxoacid ferredoxin oxidoreductase subunit beta: korB; pyruvate-ferredoxin/flavodoxin oxidoreductase: nifJ (JS278_02795). Alternatively: Pyruvate + CoA + Oxidized flavodoxin <=> Acetyl-CoA + CO2 + Reduced flavodoxin (R10866, EC 1.2.8.1). Catalysed by pyruvate-ferredoxin/flavodoxin oxidoreductase: nifJ.
Step 4: Enzyme N6-(dihydrolipoyl)lysine <=> Enzyme N6-(lipoyl)lysine. Reaction R07618 (lpdC), as in step 6 of reaction sequence 1.

Reaction sequence 23:
Step 1: D-Glucose 1-phosphate <=> dTDP-glucose. dTTP + D-Glucose 1-phosphate <=> Diphosphate + dTDP-glucose (R02328, EC 2.7.7.24). Catalysed by glucose-1-phosphate thymidylyltransferase: hddC (JS278_00868), rmlA (JS278_02737).
Step 2: dTDP-glucose <=> dTDP-4-oxo-6-deoxy-D-glucose. dTDP-glucose <=> dTDP-4-oxo-6-deoxy-D-glucose + H2O (R06513, EC 4.2.1.46). Catalysed by dTDP-glucose 4,6-dehydratase: rmlB (JS278_02738).
Step 3: dTDP-4-oxo-6-deoxy-D-glucose <=> dTDP-4-dehydro-beta-L-rhamnose (R06514, EC 5.1.3.13). Catalysed by dTDP-4-dehydrorhamnose 3,5-epimerase/reductase: rfbC (JS278_02739).
Step 4: dTDP-4-dehydro-beta-L-rhamnose <=> dTDP-L-rhamnose. dTDP-L-rhamnose + NADP+ <=> dTDP-4-dehydro-beta-L-rhamnose + NADPH + H+ (R02777, EC 1.1.1.133). Catalysed by dTDP-4-dehydrorhamnose 3,5-epimerase/reductase: rfbC.

Reaction sequence 24:
Step 1: Octanoyl-[acp] <=> [Lipoyl-carrier protein E2]-N6-octanoyl-L-lysine. Octanoyl-[acp] + Lipoyl-carrier protein E2 <=> [Lipoyl-carrier protein E2]-N6-octanoyl-L-lysine + Acyl-carrier protein (R12427, EC 2.3.1.181). Catalysed by lipoyl(octanoyl) transferase: lipB (JS278_02107).
Step 2: [Lipoyl-carrier protein E2]-N6-octanoyl-L-lysine <=> Enzyme N6-(dihydrolipoyl)lysine. [Lipoyl-carrier protein E2]-N6-octanoyl-L-lysine + [Fe-S] cluster scaffold protein carrying a [4Fe-4S]2+ cluster + 2 S-Adenosyl-L-methionine + 2 Reduced [2Fe-2S] ferredoxin + 8 H+ <=> Enzyme N6-(dihydrolipoyl)lysine + [Fe-S] cluster scaffold protein + 2 Hydrogen sulfide + 4 Fe2+ + 2 L-Methionine + 2 5'-Deoxyadenosine + 2 Oxidized [2Fe-2S] ferredoxin (R12423, EC 2.8.1.8). Catalysed by lipoyl synthase: lipA (JS278_02111).
Step 3: From the substrate of step 1: Octanoyl-[acp] <=> [Glycine cleavage system H]-N6-octanoyl-L-lysine. Octanoyl-[acp] + Glycine cleavage system H <=> [Glycine cleavage system H]-N6-octanoyl-L-lysine + Acyl-carrier protein (R12428, EC 2.3.1.181). Catalysed by lipoyl(octanoyl) transferase: lipB.
Step 4: [Glycine cleavage system H]-N6-octanoyl-L-lysine <=> Dihydrolipoylprotein. [Glycine cleavage system H]-N6-octanoyl-L-lysine + [Fe-S] cluster scaffold protein carrying a [4Fe-4S]2+ cluster + 2 S-Adenosyl-L-methionine + 2 Reduced [2Fe-2S] ferredoxin + 8 H+ <=> Dihydrolipoylprotein + [Fe-S] cluster scaffold protein + 2 Hydrogen sulfide + 4 Fe2+ + 2 L-Methionine + 2 5'-Deoxyadenosine + 2 Oxidized [2Fe-2S] ferredoxin (R12424, EC 2.8.1.8). Catalysed by lipoyl synthase: lipA.

Reaction sequence 25:
Step 1: L-Ornithine <=> L-Glutamate 5-semialdehyde. L-Ornithine + 2-Oxoglutarate <=> L-Glutamate 5-semialdehyde + L-Glutamate (R00667, EC 2.6.1.13). Catalysed by ornithine--oxo-acid transaminase: rocD (JS278_01692).
Step 2: L-Glutamate 5-semialdehyde <=> (S)-1-Pyrroline-5-carboxylate. L-Glutamate 5-semialdehyde <=> (S)-1-Pyrroline-5-carboxylate + H2O (R03314). Non-enzymatic.
Step 3: (S)-1-Pyrroline-5-carboxylate <=> L-Proline. L-Proline + NAD+ <=> (S)-1-Pyrroline-5-carboxylate + NADH + H+ (R01248, EC 1.5.1.2). Catalysed by pyrroline-5-carboxylate reductase: proC_1 (JS278_00711), proC_2 (JS278_02637). Alternatively: L-Proline + NADP+ <=> (S)-1-Pyrroline-5-carboxylate + NADPH + H+ (R01251, EC 1.5.1.2). Catalysed by pyrroline-5-carboxylate reductase: proC_1, proC_2.
Step 4: L-Proline <=> (S)-1-Pyrroline-5-carboxylate. L-Proline + Quinone <=> (S)-1-Pyrroline-5-carboxylate + Hydroquinone (R01253, EC 1.5.5.2). Catalysed by proline dehydrogenase: fadM (JS278_00708); RHH-type transcriptional regulator, proline utilization regulon repressor / proline dehydrogenase / delta 1-pyrroline-5-carboxylate dehydrogenase: rocA (JS278_02186).

Reaction sequence 26:
Step 1: 3-Phospho-D-glycerate <=> 3-Phosphonooxypyruvate. 3-Phospho-D-glycerate + NAD+ <=> 3-Phosphonooxypyruvate + NADH + H+ (R01513, EC 1.1.1.95). Catalysed by D-3-phosphoglycerate dehydrogenase / 2-oxoglutarate reductase: hprA (JS278_00484), serA_2 (JS278_01493), JS278_02501.
Step 2: 3-Phosphonooxypyruvate <=> O-Phospho-L-serine. O-Phospho-L-serine + 2-Oxoglutarate <=> 3-Phosphonooxypyruvate + L-Glutamate (R04173, EC 2.6.1.52). Catalysed by phosphoserine aminotransferase: serC (JS278_02403).
Step 3: O-Phospho-L-serine <=> L-Serine. O-Phospho-L-serine + H2O <=> L-Serine + Orthophosphate (R00582, EC 3.1.3.3). Catalysed by phosphoserine phosphatase: JS278_02625.

Reaction sequence 27:
Step 1: Dimethylallyl diphosphate + Isopentenyl diphosphate <=> Geranyl diphosphate. Dimethylallyl diphosphate + Isopentenyl diphosphate <=> Diphosphate + Geranyl diphosphate (R01658, EC 2.5.1.1). Catalysed by geranylgeranyl diphosphate synthase, type I: JS278_02068.
Step 2: Geranyl diphosphate + Isopentenyl diphosphate <=> trans,trans-Farnesyl diphosphate. Geranyl diphosphate + Isopentenyl diphosphate <=> Diphosphate + trans,trans-Farnesyl diphosphate (R02003, EC 2.5.1.10). Catalysed by geranylgeranyl diphosphate synthase, type I: JS278_02068.
Step 3: trans,trans-Farnesyl diphosphate + Isopentenyl diphosphate <=> Geranylgeranyl diphosphate. trans,trans-Farnesyl diphosphate + Isopentenyl diphosphate <=> Diphosphate + Geranylgeranyl diphosphate (R02061, EC 2.5.1.29). Catalysed by geranylgeranyl diphosphate synthase, type I: JS278_02068.

Reaction sequence 28:
Step 1: L-Glutamate <=> L-Glutamyl 5-phosphate. ATP + L-Glutamate <=> ADP + L-Glutamyl 5-phosphate (R00239, EC 2.7.2.11). Catalysed by glutamate 5-kinase: proB (JS278_01993).
Step 2: L-Glutamyl 5-phosphate <=> L-Glutamate 5-semialdehyde. L-Glutamate 5-semialdehyde + Orthophosphate + NADP+ <=> L-Glutamyl 5-phosphate + NADPH + H+ (R03313, EC 1.2.1.41). Catalysed by glutamate-5-semialdehyde dehydrogenase: proA (JS278_01992).
Step 3: L-Glutamate 5-semialdehyde <=> (S)-1-Pyrroline-5-carboxylate. L-Glutamate 5-semialdehyde <=> (S)-1-Pyrroline-5-carboxylate + H2O (R03314). Non-enzymatic.
Step 4: (S)-1-Pyrroline-5-carboxylate <=> L-Proline. Reaction R01251 (proC_1, proC_2), as in step 3 of reaction sequence 25.

Reaction sequence 29:
Step 1: Carbamoyl phosphate + L-Ornithine <=> L-Citrulline. Carbamoyl phosphate + L-Ornithine <=> Orthophosphate + L-Citrulline (R01398, EC 2.1.3.3). Catalysed by ornithine carbamoyltransferase: argF (JS278_01447).
Step 2: L-Citrulline + L-Aspartate <=> N-(L-Arginino)succinate. ATP + L-Citrulline + L-Aspartate <=> AMP + Diphosphate + N-(L-Arginino)succinate (R01954, EC 6.3.4.5). Catalysed by argininosuccinate synthase: argG (JS278_00407).
Step 3: N-(L-Arginino)succinate <=> L-Arginine + Fumarate. N-(L-Arginino)succinate <=> Fumarate + L-Arginine (R01086, EC 4.3.2.1). Catalysed by argininosuccinate lyase: argH (JS278_01448).

Reaction sequence 30:
Step 1: D-Fructose 6-phosphate <=> D-Mannose 6-phosphate. D-Mannose 6-phosphate <=> D-Fructose 6-phosphate (R00772, EC 5.3.1.8). Catalysed by mannose-6-phosphate isomerase: manA_1 (JS278_02424), manA_2 (JS278_02956).
Step 2: D-Mannose 6-phosphate <=> D-Mannose 1-phosphate (R01818, EC 5.4.2.8). Catalysed by phosphomannomutase: JS278_01067.
Step 3: D-Mannose 1-phosphate <=> GDP-mannose. GTP + D-Mannose 1-phosphate <=> Diphosphate + GDP-mannose (R00885, EC 2.7.7.13). Catalysed by mannose-1-phosphate guanylyltransferase: manC1 (JS278_01089).

Reaction sequence 31:
Step 1: L-Serine <=> O-Acetyl-L-serine. L-Serine + Acetyl-CoA <=> O-Acetyl-L-serine + CoA (R00586, EC 2.3.1.30). Catalysed by serine O-acetyltransferase: cysE_1 (JS278_01021), cysE_2 (JS278_01535).
Step 2: O-Acetyl-L-serine + Hydrogen sulfide <=> L-Cysteine. O-Acetyl-L-serine + Hydrogen sulfide <=> L-Cysteine + Acetate (R00897, EC 2.5.1.47). Catalysed by cysteine synthase: cysK1 (JS278_01863).

Reaction sequence 32:
Step 1: Starch <=> D-Glucose 1-phosphate. Starch + Orthophosphate <=> Amylose + D-Glucose 1-phosphate (R02111, EC 2.4.1.1). Catalysed by glycogen phosphorylase: glgP (JS278_01564); 4-alpha-glucanotransferase: malQ (JS278_01102); glycogen debranching enzyme: glgX (JS278_01566).
Step 2: D-Glucose 1-phosphate <=> D-Glucose 6-phosphate (R08639, EC 5.4.2.2). Catalysed by phosphoglucomutase: pgm.

Reaction sequence 33 (genes listed for only part of it):
Step 1: Acetyl-CoA <=> Pyruvate. Reaction R01196 (korA, korB, nifJ), as in the alternative to steps 1-3 of reaction sequence 22. Alternatively: Reaction R10866 (nifJ), as in the alternative to steps 1-3 of reaction sequence 22.
Step 2: Pyruvate <=> Phosphoenolpyruvate. ATP + Pyruvate + Orthophosphate <=> AMP + Phosphoenolpyruvate + Diphosphate (R00206, EC 2.7.9.1). Catalysed by pyruvate, orthophosphate dikinase: ppdK (JS278_02621).
Step 3: Phosphoenolpyruvate <=> Oxaloacetate. Reaction R00345. No gene is listed for this step.
Alternative to steps 2-3: Pyruvate <=> Oxaloacetate. ATP + Pyruvate + HCO3- <=> ADP + Orthophosphate + Oxaloacetate (R00344, EC 6.4.1.1). Catalysed by pyruvate carboxylase: accA1 (JS278_00038).
Step 4: Oxaloacetate <=> (S)-Malate. Reaction R00342 (mdh), as in step 10 of reaction sequence 1.
Step 5: (S)-Malate <=> Fumarate. Reaction R01082 (fumC), as in step 9 of reaction sequence 1.
Step 6: Fumarate <=> Succinate. Reaction R02164 (frdA_1, frdA_2, frdB_1, frdB_2, JS278_01348, JS278_01879), as in step 8 of reaction sequence 1.
Step 7: Succinate <=> Succinyl-CoA. Reaction R00405 (sucD_1, sucC), as in step 7 of reaction sequence 1.
Step 8: Succinyl-CoA <=> 2-Oxoglutarate. Reaction R01197 (korA, korB), as in the alternative to steps 4-5 of reaction sequence 1.
Step 9: 2-Oxoglutarate <=> Isocitrate. Reaction R00267 (icd), as in step 3 of reaction sequence 1.
Step 10: Isocitrate <=> cis-Aconitate. Reaction R01900 (acnA), as in step 2 of reaction sequence 1.
Step 11: cis-Aconitate <=> Citrate. Reaction R01325 (acnA), as in step 2 of reaction sequence 1.
Step 12: Citrate <=> (3S)-Citryl-CoA. Reaction R01322. No gene is listed for this step.
Step 13: (3S)-Citryl-CoA <=> Oxaloacetate + Acetyl-CoA. Reaction R00354. No gene is listed for this step.

Reaction sequence 34 (genes listed for only part of it):
Step 1: GTP <=> Formamidopyrimidine nucleoside triphosphate. GTP + H2O <=> Formamidopyrimidine nucleoside triphosphate (R00428, EC 3.5.4.16). Catalysed by GTP cyclohydrolase IA: folE (JS278_00657).
Step 2: Formamidopyrimidine nucleoside triphosphate <=> 2,5-Diaminopyrimidine nucleoside triphosphate. Formamidopyrimidine nucleoside triphosphate + H2O <=> 2,5-Diaminopyrimidine nucleoside triphosphate + Formate (R05046, EC 3.5.4.16). Catalysed by GTP cyclohydrolase IA: folE.
Step 3: 2,5-Diaminopyrimidine nucleoside triphosphate <=> 2,5-Diamino-6-(5'-triphosphoryl-3',4'-trihydroxy-2'-oxopentyl)-amino-4-oxopyrimidine (R05048, EC 3.5.4.16). Catalysed by GTP cyclohydrolase IA: folE.
Step 4: 2,5-Diamino-6-(5'-triphosphoryl-3',4'-trihydroxy-2'-oxopentyl)-amino-4-oxopyrimidine <=> 7,8-Dihydroneopterin 3'-triphosphate. 7,8-Dihydroneopterin 3'-triphosphate + H2O <=> 2,5-Diamino-6-(5'-triphosphoryl-3',4'-trihydroxy-2'-oxopentyl)-amino-4-oxopyrimidine (R04639, EC 3.5.4.16). Catalysed by GTP cyclohydrolase IA: folE.
Step 5: 7,8-Dihydroneopterin 3'-triphosphate <=> Dihydroneopterin phosphate. Reaction R04638. No gene is listed for this step.
Step 6: Dihydroneopterin phosphate <=> 7,8-Dihydroneopterin. Reaction R04621. No gene is listed for this step.
Step 7: 7,8-Dihydroneopterin <=> 6-(Hydroxymethyl)-7,8-dihydropterin. 7,8-Dihydroneopterin <=> Glycolaldehyde + 6-(Hydroxymethyl)-7,8-dihydropterin (R03504, EC 4.1.2.25). Catalysed by 7,8-dihydroneopterin aldolase/epimerase/oxygenase: folB (JS278_00661).
Step 8: 6-(Hydroxymethyl)-7,8-dihydropterin <=> 6-Hydroxymethyl-7,8-dihydropterin diphosphate. ATP + 6-(Hydroxymethyl)-7,8-dihydropterin <=> AMP + 6-Hydroxymethyl-7,8-dihydropterin diphosphate (R03503, EC 2.7.6.3). Catalysed by 2-amino-4-hydroxy-6-hydroxymethyldihydropteridine diphosphokinase: folK (JS278_00662).
Step 9: From the product of step 7: 6-(Hydroxymethyl)-7,8-dihydropterin <=> Dihydropteroate. 6-(Hydroxymethyl)-7,8-dihydropterin + 4-Aminobenzoate <=> Dihydropteroate + H2O (R03066, EC 2.5.1.15). Catalysed by dihydropteroate synthase: folP1 (JS278_00660), folP2 (JS278_02462).
Step 10: From the product of step 8: 6-Hydroxymethyl-7,8-dihydropterin diphosphate <=> Dihydropteroate. 6-Hydroxymethyl-7,8-dihydropterin diphosphate + 4-Aminobenzoate <=> Diphosphate + Dihydropteroate (R03067, EC 2.5.1.15). Catalysed by dihydropteroate synthase: folP1, folP2.
Step 11: Dihydropteroate <=> Dihydrofolate. ATP + Dihydropteroate + L-Glutamate <=> ADP + Orthophosphate + Dihydrofolate (R02237, EC 6.3.2.12, 6.3.2.17). Catalysed by dihydrofolate synthase / folylpolyglutamate synthase: folC (JS278_02004).
Step 12: Dihydrofolate <=> Tetrahydrofolate. Tetrahydrofolate + NAD+ <=> Dihydrofolate + NADH + H+ (R00936, EC 1.5.1.3). Catalysed by dihydrofolate reductase: folA_1 (JS278_01114). Alternatively: Tetrahydrofolate + NADP+ <=> Dihydrofolate + NADPH + H+ (R00939, EC 1.5.1.3). Catalysed by dihydrofolate reductase: folA_1.

Reaction sequence 35 (genes listed for only part of it):
Step 1: Uroporphyrinogen III <=> Precorrin 2. 2 S-Adenosyl-L-methionine + Uroporphyrinogen III <=> 2 S-Adenosyl-L-homocysteine + Precorrin 2 (R03194, EC 2.1.1.107). Catalysed by uroporphyrin-III C-methyltransferase: sumT (JS278_02438); uroporphyrinogen III methyltransferase / synthase: nasF (JS278_00713).
Step 2: Precorrin 2 <=> Sirohydrochlorin. Reaction R03947. No gene is listed for this step.
Step 3: Sirohydrochlorin <=> Cobalt-sirohydrochlorin. Sirohydrochlorin + Cobalt ion <=> Cobalt-sirohydrochlorin + 2 H+ (R05807, EC 4.99.1.3). Catalysed by sirohydrochlorin cobaltochelatase: cbiX (JS278_02448).
Step 4: Cobalt-sirohydrochlorin <=> Cobalt-factor III. Cobalt-sirohydrochlorin + S-Adenosyl-L-methionine <=> Cobalt-factor III + S-Adenosyl-L-homocysteine (R05808, EC 2.1.1.151). Catalysed by precorrin-2/cobalt-factor-2 C20-methyltransferase: cobI (JS278_02451).
Step 5: Cobalt-factor III <=> Cobalt-precorrin 4. S-Adenosyl-L-methionine + Cobalt-factor III + Reduced acceptor <=> S-Adenosyl-L-homocysteine + Cobalt-precorrin 4 + Acceptor (R11580, EC 2.1.1.272). Catalysed by cobalt-precorrin 5A hydrolase / cobalt-factor III methyltransferase / precorrin-3B C17-methyltransferase: cbiH (JS278_02449).
Step 6: Cobalt-precorrin 4 <=> Cobalt-precorrin 5A. Cobalt-precorrin 4 + S-Adenosyl-L-methionine <=> Cobalt-precorrin 5A + S-Adenosyl-L-homocysteine (R05810, EC 2.1.1.271). Catalysed by precorrin-4/cobalt-precorrin-4 C11-methyltransferase: cbiF (JS278_02450).
Step 7: Cobalt-precorrin 5A <=> Cobalt-precorrin 5B. Cobalt-precorrin 5A + H2O <=> Cobalt-precorrin 5B + Acetaldehyde (R07772, EC 3.7.1.12). Catalysed by cobalt-precorrin 5A hydrolase / cobalt-factor III methyltransferase / precorrin-3B C17-methyltransferase: cbiH.
Step 8: Cobalt-precorrin 5B <=> Cobalt-precorrin 6. Reaction R07773. No gene is listed for this step.
Step 9: Cobalt-precorrin 6 <=> Cobalt-dihydro-precorrin 6. Cobalt-precorrin 6 + NADH + H+ <=> Cobalt-dihydro-precorrin 6 + NAD+ (R05812, EC 1.3.1.106). Catalysed by precorrin-6A/cobalt-precorrin-6A reductase: cobK (JS278_02437).
Step 10: Cobalt-dihydro-precorrin 6 <=> Cobalt-precorrin 7. Cobalt-dihydro-precorrin 6 + S-Adenosyl-L-methionine <=> Cobalt-precorrin 7 + S-Adenosyl-L-homocysteine + CO2 (R07774, EC 2.1.1.196). Catalysed by precorrin-6B C5,15-methyltransferase / cobalt-precorrin-6B C5,C15-methyltransferase: cobL (JS278_02441).
Step 11: Cobalt-precorrin 7 <=> Cobalt-precorrin 8. Cobalt-precorrin 7 + S-Adenosyl-L-methionine <=> Cobalt-precorrin 8 + S-Adenosyl-L-homocysteine (R07775, EC 2.1.1.289). Catalysed by precorrin-6B C5,15-methyltransferase / cobalt-precorrin-6B C5,C15-methyltransferase: cobL.
Step 12: Cobalt-precorrin 8 <=> Cobyrinate (R05814, EC 5.4.99.60). Catalysed by precorrin-8X/cobalt-precorrin-8 methylmutase: cobH (JS278_02446).
Step 13: Cobyrinate <=> Cob(II)yrinate a,c diamide. Cobyrinate + 2 L-Glutamine + 2 ATP + 2 H2O <=> Cob(II)yrinate a,c diamide + 2 L-Glutamate + 2 ADP + 2 Orthophosphate (R05815, EC 6.3.5.11). Catalysed by cobyrinic acid a,c-diamide synthase: cobB_2 (JS278_02439).

Reaction sequence 36 (genes listed for only part of it):
Step 1: L-Glutamate <=> L-Glutamyl-tRNA(Glu). tRNA(Glu) + L-Glutamate + ATP <=> L-Glutamyl-tRNA(Glu) + Diphosphate + AMP (R05578, EC 6.1.1.17). Catalysed by glutamyl-tRNA synthetase: gltX_1 (JS278_00937), gltX_2 (JS278_01402).
Step 2: L-Glutamyl-tRNA(Glu) <=> (S)-4-Amino-5-oxopentanoate. L-Glutamyl-tRNA(Glu) + NADPH + H+ <=> (S)-4-Amino-5-oxopentanoate + tRNA(Glu) + NADP+ (R04109, EC 1.2.1.70). Catalysed by glutamyl-tRNA reductase: hemA (JS278_00701).
Step 3: (S)-4-Amino-5-oxopentanoate <=> 5-Aminolevulinate. 5-Aminolevulinate <=> (S)-4-Amino-5-oxopentanoate (R02272, EC 5.4.3.8). Catalysed by glutamate-1-semialdehyde 2,1-aminomutase: hemL (JS278_00695).
Step 4: 5-Aminolevulinate <=> Porphobilinogen. 2 5-Aminolevulinate <=> Porphobilinogen + 2 H2O (R00036, EC 4.2.1.24). Catalysed by porphobilinogen synthase: hemB (JS278_00696).
Step 5: Porphobilinogen <=> Hydroxymethylbilane. 4 Porphobilinogen + H2O <=> Hydroxymethylbilane + 4 Ammonia (R00084, EC 2.5.1.61). Catalysed by hydroxymethylbilane synthase: hemC (JS278_00698).
Step 6: Hydroxymethylbilane <=> Uroporphyrinogen III. Hydroxymethylbilane <=> Uroporphyrinogen III + H2O (R03165, EC 4.2.1.75). Catalysed by uroporphyrinogen-III synthase: JS278_00697, JS278_02143; uroporphyrinogen III methyltransferase / synthase: nasF.
Step 7: Uroporphyrinogen III <=> Coproporphyrinogen III. Uroporphyrinogen III <=> Coproporphyrinogen III + 4 CO2 (R03197, EC 4.1.1.37). Catalysed by uroporphyrinogen decarboxylase: hemE (JS278_00700).
Step 8: Coproporphyrinogen III <=> Protoporphyrinogen IX. Reaction R03220 or R06895. No gene is listed for this step.
Step 9: Protoporphyrinogen IX <=> Protoporphyrin. Protoporphyrinogen IX + 3 Oxygen <=> Protoporphyrin + 3 Hydrogen peroxide (R03222, EC 1.3.3.4). Catalysed by protoporphyrinogen/coproporphyrinogen III oxidase: hemY_1 (JS278_00386), hemY_2 (JS278_00699).
Step 10: Protoporphyrin <=> Heme. Protoporphyrin + Fe2+ <=> Heme + 2 H+ (R00310, EC 4.98.1.1). Catalysed by protoporphyrin/coproporphyrin ferrochelatase: hemH (JS278_00702).

Reaction sequence 37 (genes listed for only part of it):
Step 1: Cob(II)yrinate a,c diamide <=> Adenosyl cobyrinate a,c diamide. 2 ATP + 2 Cob(II)yrinate a,c diamide + [Reduced NADPH---hemoprotein reductase] <=> 2 Triphosphate + 2 Adenosyl cobyrinate a,c diamide + [Oxidized NADPH---hemoprotein reductase] (R12184, EC 2.5.1.17). Catalysed by cob(I)alamin adenosyltransferase: JS278_01547; cob(I)alamin adenosyltransferase: btuR (JS278_02440).
Step 2: Adenosyl cobyrinate a,c diamide <=> Adenosyl cobyrinate hexaamide. Adenosyl cobyrinate a,c diamide + 4 L-Glutamine + 4 ATP + 4 H2O <=> Adenosyl cobyrinate hexaamide + 4 L-Glutamate + 4 Orthophosphate + 4 ADP (R05225, EC 6.3.5.10). Catalysed by adenosylcobyric acid synthase: cobQ_2 (JS278_02452).
Step 3: Adenosyl cobyrinate hexaamide <=> Adenosyl cobinamide. ATP + Adenosyl cobyrinate hexaamide + (R)-1-Aminopropan-2-ol <=> ADP + Orthophosphate + Adenosyl cobinamide (R07302, EC 6.3.1.10). Catalysed by adenosylcobinamide-phosphate synthase: cobD (JS278_02453).
Step 4: Adenosyl cobinamide <=> Adenosyl cobinamide phosphate. Adenosyl cobinamide + ATP <=> Adenosyl cobinamide phosphate + ADP (R05221, EC 2.7.1.156). Catalysed by adenosylcobinamide kinase / adenosylcobinamide-phosphate guanylyltransferase: cobU (JS278_02435). Alternatively: Adenosyl cobinamide + GTP <=> Adenosyl cobinamide phosphate + GDP (R06558, EC 2.7.1.156). Catalysed by adenosylcobinamide kinase / adenosylcobinamide-phosphate guanylyltransferase: cobU.
Alternative to steps 3-4: Adenosyl cobyrinate hexaamide <=> Adenosyl cobinamide phosphate. Adenosyl cobyrinate hexaamide + D-1-Aminopropan-2-ol O-phosphate + ATP <=> Adenosyl cobinamide phosphate + ADP + Orthophosphate (R06529, EC 6.3.1.10). Catalysed by adenosylcobinamide-phosphate synthase: cobD.
Step 5: Adenosyl cobinamide phosphate <=> Adenosine-GDP-cobinamide. Adenosyl cobinamide phosphate + GTP <=> Adenosine-GDP-cobinamide + Diphosphate (R05222, EC 2.7.7.62). Catalysed by adenosylcobinamide kinase / adenosylcobinamide-phosphate guanylyltransferase: cobU.
Step 6: New starting compound: Dimethylbenzimidazole <=> N1-(5-Phospho-alpha-D-ribosyl)-5,6-dimethylbenzimidazole. Nicotinate D-ribonucleotide + Dimethylbenzimidazole <=> Nicotinate + N1-(5-Phospho-alpha-D-ribosyl)-5,6-dimethylbenzimidazole + H+ (R04148, EC 2.4.2.21). Catalysed by nicotinate-nucleotide--dimethylbenzimidazole phosphoribosyltransferase: cobT (JS278_02436).
Step 7: N1-(5-Phospho-alpha-D-ribosyl)-5,6-dimethylbenzimidazole <=> alpha-Ribazole. Reaction R04594. No gene is listed for this step.
Step 8: Adenosine-GDP-cobinamide + alpha-Ribazole <=> Cobamide coenzyme. Cobamide coenzyme + GMP <=> Adenosine-GDP-cobinamide + alpha-Ribazole (R05223, EC 2.7.8.26). Catalysed by adenosylcobinamide-GDP ribazoletransferase: cobS (JS278_02434).

Reaction sequence 38 (genes listed for only part of it):
Step 1: Uroporphyrinogen III <=> Precorrin 2. Reaction R03194 (sumT, nasF), as in step 1 of reaction sequence 35.
Step 2: Precorrin 2 <=> Precorrin 3A. S-Adenosyl-L-methionine + Precorrin 2 <=> S-Adenosyl-L-homocysteine + Precorrin 3A + H+ (R03948, EC 2.1.1.130). Catalysed by precorrin-2/cobalt-factor-2 C20-methyltransferase: cobI.
Step 3: Precorrin 3A <=> Precorrin 3B. Reaction R05217. No gene is listed for this step.
Step 4: Precorrin 3B <=> Precorrin 4. S-Adenosyl-L-methionine + Precorrin 3B <=> S-Adenosyl-L-homocysteine + Precorrin 4 (R05180, EC 2.1.1.131). Catalysed by cobalt-precorrin 5A hydrolase / cobalt-factor III methyltransferase / precorrin-3B C17-methyltransferase: cbiH.
Step 5: Precorrin 4 <=> Precorrin 5. S-Adenosyl-L-methionine + Precorrin 4 <=> S-Adenosyl-L-homocysteine + Precorrin 5 (R05181, EC 2.1.1.133). Catalysed by precorrin-4/cobalt-precorrin-4 C11-methyltransferase: cbiF.
Step 6: Precorrin 5 <=> Precorrin 6X. Precorrin 6X + Acetate + S-Adenosyl-L-homocysteine <=> Precorrin 5 + S-Adenosyl-L-methionine + H2O (R05219, EC 2.1.1.152). Catalysed by precorrin-6A synthase: JS278_02025.
Step 7: Precorrin 6X <=> Precorrin 6Y. Precorrin 6Y + NADP+ <=> Precorrin 6X + NADPH + H+ (R05150, EC 1.3.1.54). Catalysed by precorrin-6A/cobalt-precorrin-6A reductase: cobK.
Step 8: Precorrin 6Y <=> Precorrin 8X. 2 S-Adenosyl-L-methionine + Precorrin 6Y <=> 2 S-Adenosyl-L-homocysteine + Precorrin 8X + CO2 (R05149, EC 2.1.1.132). Catalysed by precorrin-6B C5,15-methyltransferase / cobalt-precorrin-6B C5,C15-methyltransferase: cobL.
Step 9: Precorrin 8X <=> Hydrogenobyrinate (R05177, EC 5.4.99.61). Catalysed by precorrin-8X/cobalt-precorrin-8 methylmutase: cobH.
Step 10: Hydrogenobyrinate <=> Hydrogenobyrinate a,c diamide. Hydrogenobyrinate + 2 L-Glutamine + 2 ATP + 2 H2O <=> Hydrogenobyrinate a,c diamide + 2 Orthophosphate + 2 L-Glutamate + 2 ADP (R05224, EC 6.3.5.9). Catalysed by cobyrinic acid a,c-diamide synthase: cobB_2.
Step 11: Hydrogenobyrinate a,c diamide <=> Cob(II)yrinate a,c diamide. Reaction R05227. No gene is listed for this step.

Reaction sequence 39 (genes listed for only part of it):
Step 1: GTP <=> 2,5-Diamino-6-(5-phospho-D-ribosylamino)pyrimidin-4(3H)-one. GTP + 4 H2O <=> Formate + 2,5-Diamino-6-(5-phospho-D-ribosylamino)pyrimidin-4(3H)-one + 2 Orthophosphate (R00425, EC 3.5.4.25). Catalysed by 3,4-dihydroxy 2-butanone 4-phosphate synthase / GTP cyclohydrolase II: ribBA (JS278_01042).
Step 2: 2,5-Diamino-6-(5-phospho-D-ribosylamino)pyrimidin-4(3H)-one <=> 5-Amino-6-(5'-phosphoribosylamino)uracil. 2,5-Diamino-6-(5-phospho-D-ribosylamino)pyrimidin-4(3H)-one + H2O <=> 5-Amino-6-(5'-phosphoribosylamino)uracil + Ammonia (R03459, EC 3.5.4.26). Catalysed by diaminohydroxyphosphoribosylaminopyrimidine deaminase / 5-amino-6-(5-phosphoribosylamino)uracil reductase: ribD (JS278_01040).
Step 3: 5-Amino-6-(5'-phosphoribosylamino)uracil <=> 5-Amino-6-(5'-phospho-D-ribitylamino)uracil. 5-Amino-6-(5'-phospho-D-ribitylamino)uracil + NADP+ <=> 5-Amino-6-(5'-phosphoribosylamino)uracil + NADPH + H+ (R03458, EC 1.1.1.193). Catalysed by diaminohydroxyphosphoribosylaminopyrimidine deaminase / 5-amino-6-(5-phosphoribosylamino)uracil reductase: ribD.
Step 4: 5-Amino-6-(5'-phospho-D-ribitylamino)uracil <=> 5-Amino-6-(1-D-ribitylamino)uracil. Reaction R07280. No gene is listed for this step.
Step 5: New starting compound: D-Ribulose 5-phosphate <=> L-3,4-Dihydroxybutan-2-one 4-phosphate. D-Ribulose 5-phosphate <=> L-3,4-Dihydroxybutan-2-one 4-phosphate + Formate (R07281, EC 4.1.99.12). Catalysed by 3,4-dihydroxy 2-butanone 4-phosphate synthase / GTP cyclohydrolase II: ribBA.

The pathway described above: Metabolic pathways - Acidipropionibacterium virtanenii
KEGG pathway acij01100
